beta-Alanine metabolism in Streptococcus pasteurianus (strain ATCC 43144 / JCM 5346 / CDC 1723-81)
Subsystem of Path2Models BMID000000141323, a genome-scale metabolic model of Streptococcus pasteurianus (strain ATCC 43144 / JCM 5346 / CDC 1723-81). It holds 1 reaction and 1 gene.
The model assigns no subsystems; reactions are grouped by the KEGG pathway of their KEGG reaction, so a group may be only a fragment of its pathway. Arrows are two-way because the pipeline did not curate directions.

reaction | equation | compartment | EC | gene rule | PMID
(R)-Pantoate:beta-alanine ligase (AMP-forming) | H(+) + diphosphate(3-) + AMP + (R)-pantothenate <-> beta-alanine zwitterion + ATP + (R)-pantoate | intracellular | 6.3.2.1 | MetaCyc_GJYA_1353_MONOMER | -